KBase model GCF_000525635.1: Fatty acid biosynthesis
Organism: Kutzneria viridogrisea DSM 43870
36 reactions and 129 genes.
The model file names no subsystems; reactions are grouped by the subsystem or pathway that their identifiers have in BiGG, VMH, KEGG or MetaCyc, so a group may be only a fragment of its pathway.

- NADPH + 2 H+ + But-2-enoyl-[acyl-carrier protein] → NADP + Butyryl-ACP in the cytosol. Butyryl-[acyl-carrier protein]:malonyl-CoA C-acyltransferase(decarboxylating, oxoacyl- and enoyl-reducing and thioester-hydrolysing) (EC 1.3.1.10), encoded by KALB_RS38445. KEGG R04430.
- Butyryl-ACP + Malonyl-acyl-carrierprotein- → CO2 + 3-Oxohexanoyl-[acp] + ACP in the cytosol. butyryl-[acyl-carrier protein]:malonyl-[acyl-carrier-protein] C-acyltransferase (decarboxylating) (EC 2.3.1.179, 2.3.1.180, 2.3.1.41), encoded by KALB_RS30800 and KALB_RS28960 and KALB_RS09065 and KALB_RS11560 and KALB_RS28945 and KALB_RS30810 and KALB_RS14945 and KALB_RS17785 and KALB_RS11115 and KALB_RS30760 and KALB_RS09075 and KALB_RS30795. KEGG R04952.
- NADP + D-3-Hydroxyhexanoyl-[acp] ⇌ NADPH + 3-Oxohexanoyl-[acp] in the cytosol. (3R)-3-Hydroxyhexanoyl-[acyl-carrier-protein]:NADP+ oxidoreductase (EC 1.1.1.100, 2.3.1.85, 2.3.1.86), encoded by KALB_RS42720 and KALB_RS12475 and KALB_RS25175 and KALB_RS18930 and KALB_RS05575 and KALB_RS18570 and KALB_RS10460 and KALB_RS03390 and KALB_RS29475 and KALB_RS16950 and KALB_RS37630 and KALB_RS06895 and KALB_RS27750 and KALB_RS10985 and KALB_RS31570 and KALB_RS11310 and KALB_RS10795 and KALB_RS35415 and KALB_RS08665 and KALB_RS14830 and KALB_RS20075 and KALB_RS28690 and KALB_RS10765 and KALB_RS27645 and KALB_RS09270 and KALB_RS28930 and KALB_RS30630 and KALB_RS30790 and KALB_RS42955 and KALB_RS03515 and KALB_RS09015 and KALB_RS41385 and KALB_RS29535 and KALB_RS31970 and KALB_RS30415 and KALB_RS07990 and KALB_RS10605. KEGG R04953.
- CoA + H+ + hexadecanoyl-acp ⇌ Palmitoyl-CoA + ACP in the cytosol. [Acyl-carrier-protein] acetyltransferase, encoded by KALB_RS32255 and KALB_RS19915 and KALB_RS07295 and KALB_RS32260 and KALB_RS09080 and KALB_RS19565 and KALB_RS19910 and KALB_RS23370 and KALB_RS26840 and KALB_RS07265 and KALB_RS16400 and KALB_RS32250 and KALB_RS32245 and KALB_RS32240 and KALB_RS06520 and KALB_RS44365 and KALB_RS32275 and KALB_RS19560.
- H+ + Malonyl-CoA + ACP ⇌ CoA + Malonyl-acyl-carrierprotein- in the cytosol. Malonyl-CoA:[acyl-carrier-protein] S-malonyltransferase (EC 2.3.1.39, 2.3.1.85, 2.3.1.86), encoded by KALB_RS32255 and KALB_RS19565 and KALB_RS07295 and KALB_RS19915 and KALB_RS19910 and KALB_RS09080 and KALB_RS23370 and KALB_RS32260 and KALB_RS19560 and KALB_RS26840 and KALB_RS07265 and KALB_RS16400 and KALB_RS32250 and KALB_RS32245 and KALB_RS06520 and KALB_RS32275 and KALB_RS44365 and KALB_RS32240. KEGG R01626.
- H+ + Hexanoyl-ACP + Malonyl-acyl-carrierprotein- → CO2 + 3-oxooctanoyl-acp + ACP in the cytosol. hexanoyl-[acyl-carrier protein]:malonyl-[acyl-carrier-protein] C-acyltransferase (decarboxylating) (EC 2.3.1.179, 2.3.1.180, 2.3.1.41), encoded by KALB_RS30800 and KALB_RS28960 and KALB_RS09065 and KALB_RS11560 and KALB_RS28945 and KALB_RS14945 and KALB_RS30810 and KALB_RS11115 and KALB_RS17785 and KALB_RS30760 and KALB_RS09075 and KALB_RS30795. KEGG R04957.
- NADP + (R)-3-Hydroxyoctanoyl-[acyl-carrier protein] ⇌ NADPH + H+ + 3-oxooctanoyl-acp in the cytosol. (3R)-3-Hydroxyoctanoyl-[acyl-carrier-protein]:NADP+ oxidoreductase (EC 1.1.1.100, 2.3.1.85, 2.3.1.86), encoded by KALB_RS42720 and KALB_RS12475 and KALB_RS25175 and KALB_RS18930 and KALB_RS05575 and KALB_RS18570 and KALB_RS10460 and KALB_RS03390 and KALB_RS29475 and KALB_RS16950 and KALB_RS37630 and KALB_RS06895 and KALB_RS27750 and KALB_RS10985 and KALB_RS11310 and KALB_RS31570 and KALB_RS10795 and KALB_RS35415 and KALB_RS08665 and KALB_RS14830 and KALB_RS20075 and KALB_RS28690 and KALB_RS10765 and KALB_RS27645 and KALB_RS09270 and KALB_RS30630 and KALB_RS28930 and KALB_RS30790 and KALB_RS42955 and KALB_RS03515 and KALB_RS41385 and KALB_RS09015 and KALB_RS29535 and KALB_RS31970 and KALB_RS07990 and KALB_RS30415 and KALB_RS10605. KEGG R04536.
- Acetyl-CoA + ACP ⇌ CoA + Acetyl-ACP in the cytosol. acetyl-CoA:[acyl-carrier-protein] S-acetyltransferase (EC 2.3.1.179, 2.3.1.180, 2.3.1.38), encoded by KALB_RS30800 and KALB_RS28960 and KALB_RS09065 and KALB_RS11560 and KALB_RS28945 and KALB_RS14945 and KALB_RS30810 and KALB_RS11115 and KALB_RS17785 and KALB_RS30760 and KALB_RS09075 and KALB_RS30795. KEGG R01624.
- Malonyl-acyl-carrierprotein- + Acetyl-ACP → CO2 + Acetoacetyl-ACP + ACP in the cytosol. Acyl-[acyl-carrier-protein]:malonyl-[acyl-carrier-protein] C-acyltransferase (decarboxylating) (EC 2.3.1.179, 2.3.1.180, 2.3.1.41), encoded by KALB_RS30800 and KALB_RS28960 and KALB_RS09065 and KALB_RS11560 and KALB_RS28945 and KALB_RS30810 and KALB_RS14945 and KALB_RS11115 and KALB_RS17785 and KALB_RS30760 and KALB_RS09075 and KALB_RS30795. KEGG R04355.
- NADP + (R)-3-Hydroxybutanoyl-[acyl-carrier protein] ⇌ NADPH + Acetoacetyl-ACP in the cytosol. (3R)-3-Hydroxybutanoyl-[acyl-carrier protein]:NADP+ oxidoreductase (EC 1.1.1.100, 2.3.1.85, 2.3.1.86), encoded by KALB_RS42720 and KALB_RS12475 and KALB_RS25175 and KALB_RS18930 and KALB_RS05575 and KALB_RS18570 and KALB_RS10460 and KALB_RS03390 and KALB_RS29475 and KALB_RS16950 and KALB_RS37630 and KALB_RS06895 and KALB_RS27750 and KALB_RS10985 and KALB_RS11310 and KALB_RS31570 and KALB_RS10795 and KALB_RS35415 and KALB_RS08665 and KALB_RS14830 and KALB_RS20075 and KALB_RS28690 and KALB_RS10765 and KALB_RS27645 and KALB_RS09270 and KALB_RS28930 and KALB_RS30630 and KALB_RS30790 and KALB_RS42955 and KALB_RS03515 and KALB_RS29535 and KALB_RS09015 and KALB_RS41385 and KALB_RS31970 and KALB_RS07990 and KALB_RS30415 and KALB_RS10605. KEGG R04533.
- Decanoyl-ACP + Malonyl-acyl-carrierprotein- → CO2 + 3-oxododecanoyl-acp + ACP in the cytosol. Decanoyl-[acyl-carrier protein]:malonyl-[acyl-carrier-protein] C-acyltransferase (decarboxylating) (EC 2.3.1.179, 2.3.1.180, 2.3.1.41), encoded by KALB_RS30800 and KALB_RS28960 and KALB_RS09065 and KALB_RS11560 and KALB_RS28945 and KALB_RS14945 and KALB_RS30810 and KALB_RS17785 and KALB_RS11115 and KALB_RS30760 and KALB_RS09075 and KALB_RS30795. KEGG R04963.
- NADP + D-3-Hydroxydodecanoyl-[acp] ⇌ NADPH + 3-oxododecanoyl-acp in the cytosol. (3R)-3-Hydroxydodecanoyl-[acyl-carrier-protein]:NADP+ oxidoreductase (EC 1.1.1.100, 2.3.1.85, 2.3.1.86), encoded by KALB_RS42720 and KALB_RS12475 and KALB_RS25175 and KALB_RS18930 and KALB_RS05575 and KALB_RS18570 and KALB_RS10460 and KALB_RS03390 and KALB_RS29475 and KALB_RS16950 and KALB_RS37630 and KALB_RS06895 and KALB_RS27750 and KALB_RS10985 and KALB_RS11310 and KALB_RS31570 and KALB_RS10795 and KALB_RS35415 and KALB_RS08665 and KALB_RS14830 and KALB_RS20075 and KALB_RS28690 and KALB_RS10765 and KALB_RS27645 and KALB_RS09270 and KALB_RS30630 and KALB_RS28930 and KALB_RS30790 and KALB_RS42955 and KALB_RS03515 and KALB_RS09015 and KALB_RS41385 and KALB_RS29535 and KALB_RS31970 and KALB_RS07990 and KALB_RS30415 and KALB_RS10605. KEGG R04964.
- Dodecanoyl-ACP + Malonyl-acyl-carrierprotein- → CO2 + 3-oxotetradecanoyl-acp + ACP in the cytosol. dodecanoyl-[acyl-carrier-protein]:malonyl-[acyl-carrier-protein] C-acyltransferase (decarboxylating) (EC 2.3.1.179, 2.3.1.180, 2.3.1.41), encoded by KALB_RS30800 and KALB_RS28960 and KALB_RS09065 and KALB_RS11560 and KALB_RS28945 and KALB_RS30810 and KALB_RS14945 and KALB_RS11115 and KALB_RS17785 and KALB_RS30760 and KALB_RS09075 and KALB_RS30795. KEGG R04726.
- NADP + HMA ⇌ NADPH + 3-oxotetradecanoyl-acp in the cytosol. (3R)-3-Hydroxytetradecanoyl-[acyl-carrier-protein]:NADP+ oxidoreductase (EC 1.1.1.100, 2.3.1.85, 2.3.1.86), encoded by KALB_RS42720 and KALB_RS12475 and KALB_RS25175 and KALB_RS18930 and KALB_RS05575 and KALB_RS18570 and KALB_RS10460 and KALB_RS03390 and KALB_RS29475 and KALB_RS16950 and KALB_RS37630 and KALB_RS06895 and KALB_RS27750 and KALB_RS10985 and KALB_RS11310 and KALB_RS31570 and KALB_RS10795 and KALB_RS35415 and KALB_RS08665 and KALB_RS14830 and KALB_RS20075 and KALB_RS28690 and KALB_RS10765 and KALB_RS27645 and KALB_RS09270 and KALB_RS28930 and KALB_RS30630 and KALB_RS30790 and KALB_RS42955 and KALB_RS03515 and KALB_RS29535 and KALB_RS41385 and KALB_RS09015 and KALB_RS31970 and KALB_RS07990 and KALB_RS30415 and KALB_RS10605. KEGG R04566.
- Myristoyl-ACP + Malonyl-acyl-carrierprotein- → CO2 + 3-oxohexadecanoyl-acp + ACP in the cytosol. Tetradecanoyl-[acyl-carrier protein]:malonyl-[acyl-carrier-protein] C-acyltransferase (decarboxylating) (EC 2.3.1.179, 2.3.1.180, 2.3.1.41), encoded by KALB_RS30800 and KALB_RS28960 and KALB_RS09065 and KALB_RS11560 and KALB_RS28945 and KALB_RS30810 and KALB_RS14945 and KALB_RS11115 and KALB_RS17785 and KALB_RS30760 and KALB_RS09075 and KALB_RS30795. KEGG R04968.
- NADP + R-3-hydroxypalmitoyl-acyl-carrierprotein- ⇌ NADPH + 3-oxohexadecanoyl-acp in the cytosol. (3R)-3-Hydroxypalmitoyl-[acyl-carrier-protein]:NADP+ oxidoreductase (EC 1.1.1.100, 2.3.1.85, 2.3.1.86), encoded by KALB_RS42720 and KALB_RS12475 and KALB_RS25175 and KALB_RS18930 and KALB_RS05575 and KALB_RS18570 and KALB_RS10460 and KALB_RS03390 and KALB_RS29475 and KALB_RS16950 and KALB_RS37630 and KALB_RS06895 and KALB_RS27750 and KALB_RS10985 and KALB_RS11310 and KALB_RS31570 and KALB_RS10795 and KALB_RS35415 and KALB_RS08665 and KALB_RS14830 and KALB_RS20075 and KALB_RS28690 and KALB_RS10765 and KALB_RS27645 and KALB_RS09270 and KALB_RS30630 and KALB_RS28930 and KALB_RS30790 and KALB_RS42955 and KALB_RS03515 and KALB_RS09015 and KALB_RS41385 and KALB_RS29535 and KALB_RS31970 and KALB_RS07990 and KALB_RS30415 and KALB_RS10605. KEGG R04543.
- Octanoyl-ACP + Malonyl-acyl-carrierprotein- → CO2 + 3-oxodecanoyl-acp + ACP in the cytosol. Octanoyl-[acyl-carrier protein]:malonyl-[acyl-carrier-protein] C-acyltransferase (decarboxylating) (EC 2.3.1.179, 2.3.1.180, 2.3.1.41), encoded by KALB_RS30800 and KALB_RS28960 and KALB_RS09065 and KALB_RS11560 and KALB_RS28945 and KALB_RS14945 and KALB_RS30810 and KALB_RS17785 and KALB_RS11115 and KALB_RS30760 and KALB_RS09075 and KALB_RS30795. KEGG R04960.
- NADP + (R)-3-Hydroxydecanoyl-[acyl-carrier protein] ⇌ NADPH + H+ + 3-oxodecanoyl-acp in the cytosol. (3R)-3-Hydroxydecanoyl-[acyl-carrier-protein]:NADP+ oxidoreductase (EC 1.1.1.100, 2.3.1.85, 2.3.1.86), encoded by KALB_RS42720 and KALB_RS12475 and KALB_RS25175 and KALB_RS18930 and KALB_RS05575 and KALB_RS18570 and KALB_RS10460 and KALB_RS03390 and KALB_RS29475 and KALB_RS16950 and KALB_RS37630 and KALB_RS06895 and KALB_RS27750 and KALB_RS10985 and KALB_RS11310 and KALB_RS31570 and KALB_RS10795 and KALB_RS35415 and KALB_RS08665 and KALB_RS14830 and KALB_RS20075 and KALB_RS28690 and KALB_RS10765 and KALB_RS27645 and KALB_RS09270 and KALB_RS30630 and KALB_RS28930 and KALB_RS30790 and KALB_RS42955 and KALB_RS03515 and KALB_RS41385 and KALB_RS09015 and KALB_RS29535 and KALB_RS31970 and KALB_RS07990 and KALB_RS30415 and KALB_RS10605. KEGG R04534.
- ATP + H2CO3 + Holo-[carboxylase] ⇌ ADP + Phosphate + H+ + Carboxybiotin-carboxyl-carrier protein in the cytosol. biotin-carboxyl-carrier-protein:carbon-dioxide ligase (ADP-forming) (EC 6.3.4.14), encoded by KALB_RS39170. KEGG R04385.
- NADH + 2 H+ + (2E)-Dodecenoyl-[acp] → NAD + Dodecanoyl-ACP in the cytosol. Dodecanoyl-[acyl-carrier protein]:malonyl-CoA C-acyltransferase(decarboxylating, oxoacyl- and enoyl-reducing) (EC 1.3.1.9, 2.3.1.86), encoded by KALB_RS14835. KEGG R04724.
- NADPH + 2 H+ + (2E)-Tetradecenoyl-[acp] → NADP + Myristoyl-ACP in the cytosol. Tetradecanoyl-[acyl-carrier protein]:malonyl-CoA C-acyltransferase(decarboxylating, oxoacyl- and enoyl-reducing and thioester-hydrolysing) (EC 1.3.1.10, 2.3.1.85), encoded by KALB_RS38445. KEGG R04967.
- NADH + 2 H+ + (2E)-Decenoyl-[acp] → NAD + Decanoyl-ACP in the cytosol. Decanoyl-[acyl-carrier protein]:malonyl-CoA C-acyltransferase(decarboxylating, oxoacyl- and enoyl-reducing) (EC 1.3.1.9, 2.3.1.86), encoded by KALB_RS14835. KEGG R04961.
- NADPH + 2 H+ + (2E)-Decenoyl-[acp] → NADP + Decanoyl-ACP in the cytosol. Decanoyl-[acyl-carrier protein]:malonyl-CoA C-acyltransferase(decarboxylating, oxoacyl- and enoyl-reducing and thioester-hydrolysing) (EC 1.3.1.10, 2.3.1.85), encoded by KALB_RS38445. KEGG R04962.
- NADH + 2 H+ + But-2-enoyl-[acyl-carrier protein] → NAD + Butyryl-ACP in the cytosol. Butyryl-[acyl-carrier protein]:malonyl-CoA C-acyltransferase(decarboxylating, oxoacyl- and enoyl-reducing) (EC 1.3.1.9, 2.3.1.86), encoded by KALB_RS14835. KEGG R04429.
- NADH + H+ + (2E)-Octadecenoyl-[acp] ⇌ NAD + Stearoyl-[acyl-carrier protein] in the cytosol. rxn07579 (EC 1.3.1.-, 1.3.1.9), encoded by KALB_RS14835. KEGG R07765.
- ATP + CoA + hexadecenoate → PPi + AMP + Hexadecenoyl-CoA in the cytosol. fatty-acid--CoA ligase (hexadecenoate), peroxisomal, encoded by KALB_RS30465 and KALB_RS07305 and KALB_RS02850 and KALB_RS11830 and KALB_RS10950 and KALB_RS38450 and KALB_RS15765 and KALB_RS30670 and KALB_RS29360 and KALB_RS43845 and KALB_RS14730 and KALB_RS37840 and KALB_RS19555 and KALB_RS09765 and KALB_RS19485 and KALB_RS27140 and KALB_RS29020 and KALB_RS23385 and KALB_RS11125 and KALB_RS08960 and KALB_RS31890 and KALB_RS28860 and KALB_RS19215 and KALB_RS38135 and KALB_RS28510 and KALB_RS16880 and KALB_RS18155 and KALB_RS06890 and KALB_RS30605 and KALB_RS30575 and KALB_RS16120 and KALB_RS30240 and KALB_RS40135 and KALB_RS11100 and KALB_RS03905 and KALB_RS20445 and KALB_RS12805 and KALB_RS23480 and KALB_RS07310 and KALB_RS30140 and KALB_RS30975 and KALB_RS02215 and KALB_RS30965 and KALB_RS25185 and KALB_RS27640 and KALB_RS23395 and KALB_RS43850 and KALB_RS02220 and KALB_RS12775 and KALB_RS16860 and KALB_RS15915 and KALB_RS28450 and KALB_RS28005 and KALB_RS16395 and KALB_RS19325 and KALB_RS08975 and KALB_RS33155 and KALB_RS41085.
- NADPH + H+ + (2E)-Hexenoyl-[acp] → NADP + Hexanoyl-ACP in the cytosol. Hexanoyl-[acyl-carrier protein]:oxoacyl- and enoyl-reducing and thioester-hydrolysing) (EC 1.3.1.10, 1.3.1.39, 2.3.1.85), encoded by KALB_RS38445. KEGG R04956.
- NADH + H+ + (2E)-Octenoyl-[acp] → NAD + Octanoyl-ACP in the cytosol. Octanoyl-[acyl-carrier protein]:malonyl-CoA C-acyltransferase(decarboxylating, oxoacyl- and enoyl-reducing) (EC 1.3.1.9, 2.3.1.86), encoded by KALB_RS14835. KEGG R04958.
- ATP + CoA + Palmitate → PPi + AMP + H+ + Palmitoyl-CoA in the cytosol. Palmitate:CoA ligase (AMP-forming) (EC 6.2.1.3), encoded by KALB_RS30465 and KALB_RS07305 and KALB_RS11830 and KALB_RS02850 and KALB_RS10950 and KALB_RS38450 and KALB_RS30670 and KALB_RS15765 and KALB_RS29360 and KALB_RS43845 and KALB_RS27140 and KALB_RS09765 and KALB_RS37840 and KALB_RS14730 and KALB_RS19485 and KALB_RS19555 and KALB_RS29020 and KALB_RS11125 and KALB_RS23385 and KALB_RS31890 and KALB_RS08960 and KALB_RS28860 and KALB_RS19215 and KALB_RS38135 and KALB_RS28510 and KALB_RS18155 and KALB_RS16880 and KALB_RS06890 and KALB_RS30605 and KALB_RS30575 and KALB_RS30240 and KALB_RS16120 and KALB_RS11100 and KALB_RS40135 and KALB_RS03905 and KALB_RS20445 and KALB_RS12805 and KALB_RS23480 and KALB_RS07310 and KALB_RS30140 and KALB_RS30975 and KALB_RS02215 and KALB_RS25185 and KALB_RS30965 and KALB_RS27640 and KALB_RS23395 and KALB_RS43850 and KALB_RS12775 and KALB_RS02220 and KALB_RS15915 and KALB_RS16860 and KALB_RS28005 and KALB_RS28450 and KALB_RS16395 and KALB_RS19325 and KALB_RS08975 and KALB_RS33155 and KALB_RS41085. KEGG R01280.
- NADPH + H+ + (2E)-Hexadecenoyl-[acp] → NADP + hexadecanoyl-acp in the cytosol. Hexadecanoyl-[acyl-carrier protein:malonyl-CoA C-acyltransferase(decarboxylating, oxoacyl- and enoyl-reducing and thioester-hydrolysing) (EC 1.3.1.10, 2.3.1.85), encoded by KALB_RS38445. KEGG R04970.
- ATP + Acetyl-CoA + H2CO3 ⇌ ADP + Phosphate + H+ + Malonyl-CoA in the cytosol. Acetyl-CoA:carbon-dioxide ligase (ADP-forming) (EC 6.4.1.2), encoded by KALB_RS38675. KEGG R00742.
- NADPH + 2 H+ + (2E)-Dodecenoyl-[acp] → NADP + Dodecanoyl-ACP in the cytosol. Dodecanoyl-[acyl-carrier protein]: malonyl-CoA C-acyltransferase(decarboxylating, oxoacyl- and enoyl-reducing and thioester-hydrolysing) (EC 1.3.1.10, 1.3.1.39, 2.3.1.85), encoded by KALB_RS38445. KEGG R04725.
- NADH + H+ + (2E)-Hexadecenoyl-[acp] → NAD + hexadecanoyl-acp in the cytosol. Hexadecanoyl-[acyl-carrier protein]:malonyl-CoA C-acyltransferase(decarboxylating, oxoacyl- and enoyl-reducing) (EC 1.3.1.9, 2.3.1.86), encoded by KALB_RS14835. KEGG R04969.
- NADH + 2 H+ + (2E)-Tetradecenoyl-[acp] → NAD + Myristoyl-ACP in the cytosol. Tetradecanoyl-[acyl-carrier protein]:malonyl-CoA C-acyltransferase(decarboxylating, oxoacyl- and enoyl-reducing) (EC 1.3.1.9, 2.3.1.86), encoded by KALB_RS14835. KEGG R04966.
- NADPH + H+ + (2E)-Octenoyl-[acp] → NADP + Octanoyl-ACP in the cytosol. Octanoyl-[acyl-carrier protein]:malonyl-CoA C-acyltransferase(decarboxylating, oxoacyl- and enoyl-reducing and thioester-hydrolysing) (EC 1.3.1.10, 1.3.1.39, 2.3.1.85), encoded by KALB_RS38445. KEGG R04959.
- NADH + H+ + (2E)-Hexenoyl-[acp] → NAD + Hexanoyl-ACP in the cytosol. Hexanoyl-[acyl-carrier protein]:malonyl-CoA C-acyltransferase(decarboxylating, oxoacyl- and enoyl-reducing) (EC 1.3.1.9, 2.3.1.86), encoded by KALB_RS14835. KEGG R04955.

Genes: KALB_RS38445, KALB_RS30800, KALB_RS28960, KALB_RS09065, KALB_RS11560, KALB_RS28945, KALB_RS30810, KALB_RS14945, KALB_RS17785, KALB_RS11115, KALB_RS30760, KALB_RS09075, KALB_RS30795, KALB_RS39170, KALB_RS14835, KALB_RS32255, KALB_RS19915, KALB_RS07295, KALB_RS32260, KALB_RS09080, KALB_RS19565, KALB_RS19910, KALB_RS23370, KALB_RS26840, KALB_RS07265, KALB_RS16400, KALB_RS32250, KALB_RS32245, KALB_RS32240, KALB_RS06520, KALB_RS44365, KALB_RS32275, KALB_RS19560, KALB_RS42720, KALB_RS12475, KALB_RS25175, KALB_RS18930, KALB_RS05575, KALB_RS18570, KALB_RS10460, KALB_RS03390, KALB_RS29475, KALB_RS16950, KALB_RS37630, KALB_RS06895, KALB_RS27750, KALB_RS10985, KALB_RS11310, KALB_RS31570, KALB_RS10795, KALB_RS35415, KALB_RS08665, KALB_RS14830, KALB_RS20075, KALB_RS28690, KALB_RS10765, KALB_RS27645, KALB_RS09270, KALB_RS30630, KALB_RS28930, KALB_RS30790, KALB_RS42955, KALB_RS03515, KALB_RS09015, KALB_RS41385, KALB_RS29535, KALB_RS31970, KALB_RS07990, KALB_RS30415, KALB_RS10605, KALB_RS30465, KALB_RS07305, KALB_RS02850, KALB_RS11830, KALB_RS10950, KALB_RS38450, KALB_RS15765, KALB_RS30670, KALB_RS29360, KALB_RS43845, KALB_RS14730, KALB_RS37840, KALB_RS19555, KALB_RS09765, KALB_RS19485, KALB_RS27140, KALB_RS29020, KALB_RS23385, KALB_RS11125, KALB_RS08960, KALB_RS31890, KALB_RS28860, KALB_RS19215, KALB_RS38135, KALB_RS28510, KALB_RS16880, KALB_RS18155, KALB_RS06890, KALB_RS30605, KALB_RS30575, KALB_RS16120, KALB_RS30240, KALB_RS40135, KALB_RS11100, KALB_RS03905, KALB_RS20445, KALB_RS12805, KALB_RS23480, KALB_RS07310, KALB_RS30140, KALB_RS30975, KALB_RS02215, KALB_RS30965, KALB_RS25185, KALB_RS27640, KALB_RS23395, KALB_RS43850, KALB_RS02220, KALB_RS12775, KALB_RS16860, KALB_RS15915, KALB_RS28450, KALB_RS28005, KALB_RS16395, KALB_RS19325, KALB_RS08975, KALB_RS33155, KALB_RS41085, KALB_RS38675